A KEGG organism pathway
Organism: Granulicella sp. 5B5 (Prokaryotes > Bacteria > Acidobacteriota > Granulicella)
The steps and any description are KEGG's general ones. This genome's genes are matched to them by orthology.
Only part of this genome's gene assignments is listed here.

## Reactions
- epsilon-Caprolactone => 6-Hydroxyhexanoic acid. epsilon-Caprolactone + H2O <=> 6-Hydroxyhexanoic acid (R03751, EC 3.1.1.17). Catalysed by gluconolactonase: GOB94_16380.

Name of this pathway: Caprolactam degradation - Granulicella sp. 5B5
KEGG pathway grb00930
Class: Metabolism > Xenobiotics biodegradation and metabolism
